Purine and Pyrimidine Biosynthesis in an organism or community that the file does not name
Subsystem of TorientalisShintoku (maureencarey/paradigm), a genome-scale metabolic model of an organism or community that the file does not name. It holds 17 reactions and 16 genes.
The model file names no subsystems; reactions are grouped by the subsystem or pathway that their identifiers have in BiGG, VMH, KEGG or MetaCyc, so a group may be only a fragment of its pathway.

1. 3  5  cyclic nucleotide phosphodiesterase
   3 5 Cyclic CMP + H2O -> CMP + H+  (cytosol)
   Genes: TOT_010000619-t26_1-p1
   MetaNetX MNXR102424

2. Aspartate carbamoyltransferase, EC 2.1.3.2
   L-Aspartate + Carbamoyl phosphate -> N-Carbamoyl-L-aspartate + H+ + Phosphate  (cytosol)
   Genes: TOT_010001257-t26_1-p1 or TOT_030000951-t26_1-p1
   Rhea 20016, 20015; KEGG R01397; MetaNetX MNXR96080

3. CTP synthase (glutamine), EC 6.3.4.2
   ATP + L-Glutamine + H2O + UTP -> ADP + CTP + L-Glutamate + 2 H+ + Phosphate  (cytosol)
   Genes: TOT_020001015-t26_1-p1
   Rhea 26428, 26426; KEGG R00573; MetaNetX MNXR96945

4. Dihydoorotic acid dehydrogenase (quinone8)
   (S)-Dihydroorotate + Ubiquinone-8 -> Orotate + Ubiquinol-8  (cytosol)
   Genes: TOT_020000157-t26_1-p1
   Rhea 28689, 28688; MetaNetX MNXR97418

5. 3  5  cyclic nucleotide phosphodiesterase
   3 5 Cyclic IMP + H2O -> H+ + IMP  (cytosol)
   Genes: TOT_010000619-t26_1-p1
   MetaNetX MNXR102423

6. IMP dehydrogenase, EC 1.1.1.205
   H2O + IMP + NAD+ -> H+ + NADH + Xanthosine 5'-phosphate  (cytosol)
   Genes: TOT_010000329-t26_1-p1 or TOT_030000630-t26_1-p1
   Rhea 11709, 11711; KEGG R01130; MetaNetX MNXR100830

7. GMP synthase, EC 6.3.5.2
   ATP + L-Glutamine + H2O + Xanthosine 5'-phosphate -> AMP + L-Glutamate + GMP + 2 H+ + Diphosphate  (cytosol)
   Genes: TOT_010000811-t26_1-p1
   Rhea 11680, 11682; KEGG R01231; MetaNetX MNXR100384

8. GMP reductase, EC 1.7.1.7
   GMP + 2 H+ + NADPH -> IMP + NADP+ + Ammonium  (cytosol)
   Genes: TOT_010000329-t26_1-p1
   Rhea 17185, 17186; KEGG R01134; MetaNetX MNXR100382

9. Adenylosuccinate synthase, EC 6.3.4.4
   L-Aspartate + GTP + IMP -> N6-(1,2-Dicarboxyethyl)-AMP + GDP + 2 H+ + Phosphate  (cytosol)
   Genes: TOT_040000986-t26_1-p1
   Rhea 15756, 15753; KEGG R01135; MetaNetX MNXR95495

10. Adenylsuccinate lyase, EC 4.3.2.2
   N6-(1,2-Dicarboxyethyl)-AMP -> AMP + Fumarate  (cytosol)
   Genes: TOT_030000900-t26_1-p1
   Rhea 16854, 16853; KEGG R01083; MetaNetX MNXR95493

11. Guanylate kinase  GMPdATP, EC 2.7.4.8
   DATP + GMP -> DADP + GDP  (cytosol)
   Genes: TOT_020000566-t26_1-p1
   MetaNetX MNXR100145

12. Adenylosuccinate lyase, EC 4.3.2.2
   (S)-2-[5-Amino-1-(5-phospho-D-ribosyl)imidazole-4-carboxamido]succinate -> 5-Amino-1-(5-Phospho-D-ribosyl)imidazole-4-carboxamide + Fumarate  (cytosol)
   Genes: TOT_030000900-t26_1-p1
   MetaNetX MNXR95494

13. Dihydroorotic acid (menaquinone-8)
   (S)-Dihydroorotate + Menaquinone 8 -> Menaquinol 8 + Orotate  (cytosol)
   Genes: TOT_020000157-t26_1-p1
   Rhea 29200, 29202; MetaNetX MNXR97421

14. Dihydroorotase, EC 3.5.2.3
   (S)-Dihydroorotate + H2O -> N-Carbamoyl-L-aspartate + H+  (cytosol)
   Genes: TOT_030000951-t26_1-p1 or TOT_040000058-t26_1-p1
   Rhea 24298, 24297; KEGG R01993; MetaNetX MNXR97428

15. Orotate phosphoribosyltransferase, EC 2.4.2.10
   Orotidine 5'-phosphate + Diphosphate -> Orotate + 5-Phospho-alpha-D-ribose 1-diphosphate  (cytosol)
   Genes: TOT_010001206-t26_1-p1
   Rhea 10382, 10380; KEGG R01870; MetaNetX MNXR102231

16. 3  5  cyclic nucleotide phosphodiesterase, EC 3.1.4.17
   3 5 Cyclic dAMP + H2O -> DAMP + H+  (cytosol)
   Genes: TOT_010000619-t26_1-p1
   MetaNetX MNXR102422

17. YUMP synthetase
   Alpha-D-Ribose 5-phosphate + Uracil -> H2O + Pseudouridine 5 phosphate C9H11N2O9P  (cytosol)
   Genes: TOT_010001041-t26_1-p1 or TOT_020000375-t26_1-p1 or TOT_020000495-t26_1-p1
   MetaNetX MNXR103310